Model Exported from COBRA Toolbox (emilpaulitz/PCM): Water-water cycle (part 79 of 206)
Organism: an organism or community that the file does not name
4779 reactions and 70 genes.

1828. photosystem II (PSII_h_EXP_2584), EC 1.10.3.9
   2 H2O, water [chloroplast] + 4 H+, proton [chloroplast] + 4 Photon [chloroplast] + 2 Plastoquinone-9 [chloroplast] + 0.00847227 prot_G00024 [chloroplast] + 0.00585607 prot_G00137 [chloroplast] + 0.00852701 prot_G00232 [chloroplast] + 0.0043989 prot_G00284 [chloroplast] + 0.00411388 prot_G00503 [chloroplast] + 0.00354605 prot_G00579 [chloroplast] + 0.0105973 prot_G00800 [chloroplast] + 0.00334461 prot_G00816 [chloroplast] + 0.00721216 prot_G01079 [chloroplast] + 0.0266649 prot_G01696 [chloroplast] + 0.0118793 prot_G01706 [chloroplast] + 0.0033811 prot_G01722 [chloroplast] + 0.0170967 prot_G01731 [chloroplast] + 0.0144323 prot_P56761 [chloroplast] + 0.00342562 prot_P56779 [chloroplast] + 0.00150243 prot_P56781 [chloroplast] + 0.0025454 prot_P56782 [chloroplast] + 0.00239724 prot_P56790 [chloroplast] + 0.00163125 prot_P60129 [chloroplast] + 0.00139477 prot_P61839 [chloroplast] + 0.00161446 prot_P62095 [chloroplast] + 0.00152104 prot_P62100 [chloroplast] + 0.00138054 prot_P62109 [chloroplast] + 0.00172321 prot_P62113 [chloroplast] -> O2, oxygen [chloroplast] + 4 H+, proton [thylakoidLumen] + 2 Plastoquinol-9 [chloroplast]
   Genes: ATTanz_1_CG10190 and ATTanz_1_CG10590 and ATTanz_1_CG11450 and ATTanz_1_CG11460 and ATTanz_1_1G15490 and ATTanz_1_1G42390 and ATTanz_1_1G59910 and ATTanz_1_1G70640 and ATTanz_1_2G14190 and ATTanz_1_2G29960 and ATTanz_1_3G30260 and ATTanz_1_3G46540 and ATTanz_1_4G28350 and AtCg00070 and AtCg00080 and AtCg00220 and AtCg00270 and AtCg00300 and AtCg00550 and AtCg00560 and AtCg00570 and AtCg00580 and AtCg00690 and AtCg00700

1829. photosystem II (PSII_h_EXP_2585), EC 1.10.3.9
   2 H2O, water [chloroplast] + 4 H+, proton [chloroplast] + 4 Photon [chloroplast] + 2 Plastoquinone-9 [chloroplast] + 0.00847227 prot_G00024 [chloroplast] + 0.00585607 prot_G00137 [chloroplast] + 0.00852701 prot_G00232 [chloroplast] + 0.0043989 prot_G00284 [chloroplast] + 0.00411388 prot_G00503 [chloroplast] + 0.00354605 prot_G00579 [chloroplast] + 0.0105973 prot_G00800 [chloroplast] + 0.00334461 prot_G00816 [chloroplast] + 0.00721216 prot_G01079 [chloroplast] + 0.0106965 prot_G01588 [chloroplast] + 0.0266649 prot_G01619 [chloroplast] + 0.0170967 prot_G01673 [chloroplast] + 0.0033811 prot_G01684 [chloroplast] + 0.0144323 prot_P56761 [chloroplast] + 0.00342562 prot_P56779 [chloroplast] + 0.00150243 prot_P56781 [chloroplast] + 0.0025454 prot_P56782 [chloroplast] + 0.00239724 prot_P56790 [chloroplast] + 0.00163125 prot_P60129 [chloroplast] + 0.00139477 prot_P61839 [chloroplast] + 0.00161446 prot_P62095 [chloroplast] + 0.00152104 prot_P62100 [chloroplast] + 0.00138054 prot_P62109 [chloroplast] + 0.00172321 prot_P62113 [chloroplast] -> O2, oxygen [chloroplast] + 4 H+, proton [thylakoidLumen] + 2 Plastoquinol-9 [chloroplast]
   Genes: ATTanz_1_CG10360 and ATTanz_1_CG10500 and ATTanz_1_CG11250 and ATTanz_1_CG11570 and ATTanz_1_1G15490 and ATTanz_1_1G42390 and ATTanz_1_1G59910 and ATTanz_1_1G70640 and ATTanz_1_2G14190 and ATTanz_1_2G29960 and ATTanz_1_3G30260 and ATTanz_1_3G46540 and ATTanz_1_4G28350 and AtCg00070 and AtCg00080 and AtCg00220 and AtCg00270 and AtCg00300 and AtCg00550 and AtCg00560 and AtCg00570 and AtCg00580 and AtCg00690 and AtCg00700

1830. photosystem II (PSII_h_EXP_2586), EC 1.10.3.9
   2 H2O, water [chloroplast] + 4 H+, proton [chloroplast] + 4 Photon [chloroplast] + 2 Plastoquinone-9 [chloroplast] + 0.00847227 prot_G00024 [chloroplast] + 0.00585607 prot_G00137 [chloroplast] + 0.00852701 prot_G00232 [chloroplast] + 0.0043989 prot_G00284 [chloroplast] + 0.00411388 prot_G00503 [chloroplast] + 0.00354605 prot_G00579 [chloroplast] + 0.0105973 prot_G00800 [chloroplast] + 0.00334461 prot_G00816 [chloroplast] + 0.00721216 prot_G01079 [chloroplast] + 0.0106965 prot_G01588 [chloroplast] + 0.0033811 prot_G01684 [chloroplast] + 0.0266649 prot_G01696 [chloroplast] + 0.0170967 prot_G01717 [chloroplast] + 0.0144323 prot_P56761 [chloroplast] + 0.00342562 prot_P56779 [chloroplast] + 0.00150243 prot_P56781 [chloroplast] + 0.0025454 prot_P56782 [chloroplast] + 0.00239724 prot_P56790 [chloroplast] + 0.00163125 prot_P60129 [chloroplast] + 0.00139477 prot_P61839 [chloroplast] + 0.00161446 prot_P62095 [chloroplast] + 0.00152104 prot_P62100 [chloroplast] + 0.00138054 prot_P62109 [chloroplast] + 0.00172321 prot_P62113 [chloroplast] -> O2, oxygen [chloroplast] + 4 H+, proton [thylakoidLumen] + 2 Plastoquinol-9 [chloroplast]
   Genes: ATTanz_1_CG10360 and ATTanz_1_CG10590 and ATTanz_1_CG11150 and ATTanz_1_CG11570 and ATTanz_1_1G15490 and ATTanz_1_1G42390 and ATTanz_1_1G59910 and ATTanz_1_1G70640 and ATTanz_1_2G14190 and ATTanz_1_2G29960 and ATTanz_1_3G30260 and ATTanz_1_3G46540 and ATTanz_1_4G28350 and AtCg00070 and AtCg00080 and AtCg00220 and AtCg00270 and AtCg00300 and AtCg00550 and AtCg00560 and AtCg00570 and AtCg00580 and AtCg00690 and AtCg00700

1831. photosystem II (PSII_h_EXP_2587), EC 1.10.3.9
   2 H2O, water [chloroplast] + 4 H+, proton [chloroplast] + 4 Photon [chloroplast] + 2 Plastoquinone-9 [chloroplast] + 0.00847227 prot_G00024 [chloroplast] + 0.00585607 prot_G00137 [chloroplast] + 0.00852701 prot_G00232 [chloroplast] + 0.0043989 prot_G00284 [chloroplast] + 0.00411388 prot_G00503 [chloroplast] + 0.00354605 prot_G00579 [chloroplast] + 0.0105973 prot_G00800 [chloroplast] + 0.00334461 prot_G00816 [chloroplast] + 0.00721216 prot_G01079 [chloroplast] + 0.0106965 prot_G01588 [chloroplast] + 0.0266649 prot_G01619 [chloroplast] + 0.0170967 prot_G01731 [chloroplast] + 0.0033811 prot_G01765 [chloroplast] + 0.0144323 prot_P56761 [chloroplast] + 0.00342562 prot_P56779 [chloroplast] + 0.00150243 prot_P56781 [chloroplast] + 0.0025454 prot_P56782 [chloroplast] + 0.00239724 prot_P56790 [chloroplast] + 0.00163125 prot_P60129 [chloroplast] + 0.00139477 prot_P61839 [chloroplast] + 0.00161446 prot_P62095 [chloroplast] + 0.00152104 prot_P62100 [chloroplast] + 0.00138054 prot_P62109 [chloroplast] + 0.00172321 prot_P62113 [chloroplast] -> O2, oxygen [chloroplast] + 4 H+, proton [thylakoidLumen] + 2 Plastoquinol-9 [chloroplast]
   Genes: ATTanz_1_CG10360 and ATTanz_1_CG10500 and ATTanz_1_CG11360 and ATTanz_1_CG11450 and ATTanz_1_1G15490 and ATTanz_1_1G42390 and ATTanz_1_1G59910 and ATTanz_1_1G70640 and ATTanz_1_2G14190 and ATTanz_1_2G29960 and ATTanz_1_3G30260 and ATTanz_1_3G46540 and ATTanz_1_4G28350 and AtCg00070 and AtCg00080 and AtCg00220 and AtCg00270 and AtCg00300 and AtCg00550 and AtCg00560 and AtCg00570 and AtCg00580 and AtCg00690 and AtCg00700

1832. photosystem II (PSII_h_EXP_2588), EC 1.10.3.9
   2 H2O, water [chloroplast] + 4 H+, proton [chloroplast] + 4 Photon [chloroplast] + 2 Plastoquinone-9 [chloroplast] + 0.00847227 prot_G00024 [chloroplast] + 0.00585607 prot_G00137 [chloroplast] + 0.00852701 prot_G00232 [chloroplast] + 0.0043989 prot_G00284 [chloroplast] + 0.00411388 prot_G00503 [chloroplast] + 0.00354605 prot_G00579 [chloroplast] + 0.0105973 prot_G00800 [chloroplast] + 0.00334461 prot_G00816 [chloroplast] + 0.00721216 prot_G01079 [chloroplast] + 0.0106965 prot_G01588 [chloroplast] + 0.0266649 prot_G01619 [chloroplast] + 0.0033811 prot_G01722 [chloroplast] + 0.0167511 prot_G01767 [chloroplast] + 0.0144323 prot_P56761 [chloroplast] + 0.00342562 prot_P56779 [chloroplast] + 0.00150243 prot_P56781 [chloroplast] + 0.0025454 prot_P56782 [chloroplast] + 0.00239724 prot_P56790 [chloroplast] + 0.00163125 prot_P60129 [chloroplast] + 0.00139477 prot_P61839 [chloroplast] + 0.00161446 prot_P62095 [chloroplast] + 0.00152104 prot_P62100 [chloroplast] + 0.00138054 prot_P62109 [chloroplast] + 0.00172321 prot_P62113 [chloroplast] -> O2, oxygen [chloroplast] + 4 H+, proton [thylakoidLumen] + 2 Plastoquinol-9 [chloroplast]
   Genes: ATTanz_1_CG10360 and ATTanz_1_CG10500 and ATTanz_1_CG11350 and ATTanz_1_CG11460 and ATTanz_1_1G15490 and ATTanz_1_1G42390 and ATTanz_1_1G59910 and ATTanz_1_1G70640 and ATTanz_1_2G14190 and ATTanz_1_2G29960 and ATTanz_1_3G30260 and ATTanz_1_3G46540 and ATTanz_1_4G28350 and AtCg00070 and AtCg00080 and AtCg00220 and AtCg00270 and AtCg00300 and AtCg00550 and AtCg00560 and AtCg00570 and AtCg00580 and AtCg00690 and AtCg00700

1833. photosystem II (PSII_h_EXP_2589), EC 1.10.3.9
   2 H2O, water [chloroplast] + 4 H+, proton [chloroplast] + 4 Photon [chloroplast] + 2 Plastoquinone-9 [chloroplast] + 0.00847227 prot_G00024 [chloroplast] + 0.00585607 prot_G00137 [chloroplast] + 0.00852701 prot_G00232 [chloroplast] + 0.0043989 prot_G00284 [chloroplast] + 0.00411388 prot_G00503 [chloroplast] + 0.00354605 prot_G00579 [chloroplast] + 0.0105973 prot_G00800 [chloroplast] + 0.00334461 prot_G00816 [chloroplast] + 0.00721216 prot_G01079 [chloroplast] + 0.0118793 prot_G01575 [chloroplast] + 0.0033811 prot_G01684 [chloroplast] + 0.0266649 prot_G01698 [chloroplast] + 0.0170967 prot_G01731 [chloroplast] + 0.0144323 prot_P56761 [chloroplast] + 0.00342562 prot_P56779 [chloroplast] + 0.00150243 prot_P56781 [chloroplast] + 0.0025454 prot_P56782 [chloroplast] + 0.00239724 prot_P56790 [chloroplast] + 0.00163125 prot_P60129 [chloroplast] + 0.00139477 prot_P61839 [chloroplast] + 0.00161446 prot_P62095 [chloroplast] + 0.00152104 prot_P62100 [chloroplast] + 0.00138054 prot_P62109 [chloroplast] + 0.00172321 prot_P62113 [chloroplast] -> O2, oxygen [chloroplast] + 4 H+, proton [thylakoidLumen] + 2 Plastoquinol-9 [chloroplast]
   Genes: ATTanz_1_CG10110 and ATTanz_1_CG10540 and ATTanz_1_CG11450 and ATTanz_1_CG11570 and ATTanz_1_1G15490 and ATTanz_1_1G42390 and ATTanz_1_1G59910 and ATTanz_1_1G70640 and ATTanz_1_2G14190 and ATTanz_1_2G29960 and ATTanz_1_3G30260 and ATTanz_1_3G46540 and ATTanz_1_4G28350 and AtCg00070 and AtCg00080 and AtCg00220 and AtCg00270 and AtCg00300 and AtCg00550 and AtCg00560 and AtCg00570 and AtCg00580 and AtCg00690 and AtCg00700

1834. photosystem II (PSII_h_EXP_259), EC 1.10.3.9
   2 H2O, water [chloroplast] + 4 H+, proton [chloroplast] + 4 Photon [chloroplast] + 2 Plastoquinone-9 [chloroplast] + 0.00847227 prot_G00024 [chloroplast] + 0.00585607 prot_G00137 [chloroplast] + 0.00852701 prot_G00232 [chloroplast] + 0.0043989 prot_G00284 [chloroplast] + 0.00411388 prot_G00503 [chloroplast] + 0.00354605 prot_G00579 [chloroplast] + 0.00334461 prot_G00816 [chloroplast] + 0.00721216 prot_G01079 [chloroplast] + 0.0106338 prot_G01365 [chloroplast] + 0.0118793 prot_G01589 [chloroplast] + 0.0266649 prot_G01619 [chloroplast] + 0.0170967 prot_G01731 [chloroplast] + 0.0033811 prot_G01765 [chloroplast] + 0.0144323 prot_P56761 [chloroplast] + 0.00342562 prot_P56779 [chloroplast] + 0.00150243 prot_P56781 [chloroplast] + 0.0025454 prot_P56782 [chloroplast] + 0.00239724 prot_P56790 [chloroplast] + 0.00163125 prot_P60129 [chloroplast] + 0.00139477 prot_P61839 [chloroplast] + 0.00161446 prot_P62095 [chloroplast] + 0.00152104 prot_P62100 [chloroplast] + 0.00138054 prot_P62109 [chloroplast] + 0.00172321 prot_P62113 [chloroplast] -> O2, oxygen [chloroplast] + 4 H+, proton [thylakoidLumen] + 2 Plastoquinol-9 [chloroplast]
   Genes: ATTanz_1_CG10300 and ATTanz_1_CG10500 and ATTanz_1_CG11360 and ATTanz_1_CG11450 and ATTanz_1_1G15490 and ATTanz_1_1G42390 and ATTanz_1_1G59910 and ATTanz_1_1G70640 and ATTanz_1_2G14190 and ATTanz_1_2G29960 and ATTanz_1_3G30260 and ATTanz_1_4G28350 and ATTanz_1_5G66040 and AtCg00070 and AtCg00080 and AtCg00220 and AtCg00270 and AtCg00300 and AtCg00550 and AtCg00560 and AtCg00570 and AtCg00580 and AtCg00690 and AtCg00700

1835. photosystem II (PSII_h_EXP_2590), EC 1.10.3.9
   2 H2O, water [chloroplast] + 4 H+, proton [chloroplast] + 4 Photon [chloroplast] + 2 Plastoquinone-9 [chloroplast] + 0.00847227 prot_G00024 [chloroplast] + 0.00585607 prot_G00137 [chloroplast] + 0.00852701 prot_G00232 [chloroplast] + 0.0043989 prot_G00284 [chloroplast] + 0.00411388 prot_G00503 [chloroplast] + 0.00354605 prot_G00579 [chloroplast] + 0.0105973 prot_G00800 [chloroplast] + 0.00334461 prot_G00816 [chloroplast] + 0.00721216 prot_G01079 [chloroplast] + 0.0106965 prot_G01588 [chloroplast] + 0.0266649 prot_G01696 [chloroplast] + 0.0033811 prot_G01765 [chloroplast] + 0.0167511 prot_G01767 [chloroplast] + 0.0144323 prot_P56761 [chloroplast] + 0.00342562 prot_P56779 [chloroplast] + 0.00150243 prot_P56781 [chloroplast] + 0.0025454 prot_P56782 [chloroplast] + 0.00239724 prot_P56790 [chloroplast] + 0.00163125 prot_P60129 [chloroplast] + 0.00139477 prot_P61839 [chloroplast] + 0.00161446 prot_P62095 [chloroplast] + 0.00152104 prot_P62100 [chloroplast] + 0.00138054 prot_P62109 [chloroplast] + 0.00172321 prot_P62113 [chloroplast] -> O2, oxygen [chloroplast] + 4 H+, proton [thylakoidLumen] + 2 Plastoquinol-9 [chloroplast]
   Genes: ATTanz_1_CG10360 and ATTanz_1_CG10590 and ATTanz_1_CG11350 and ATTanz_1_CG11360 and ATTanz_1_1G15490 and ATTanz_1_1G42390 and ATTanz_1_1G59910 and ATTanz_1_1G70640 and ATTanz_1_2G14190 and ATTanz_1_2G29960 and ATTanz_1_3G30260 and ATTanz_1_3G46540 and ATTanz_1_4G28350 and AtCg00070 and AtCg00080 and AtCg00220 and AtCg00270 and AtCg00300 and AtCg00550 and AtCg00560 and AtCg00570 and AtCg00580 and AtCg00690 and AtCg00700

1836. photosystem II (PSII_h_EXP_2591), EC 1.10.3.9
   2 H2O, water [chloroplast] + 4 H+, proton [chloroplast] + 4 Photon [chloroplast] + 2 Plastoquinone-9 [chloroplast] + 0.00847227 prot_G00024 [chloroplast] + 0.00585607 prot_G00137 [chloroplast] + 0.00852701 prot_G00232 [chloroplast] + 0.0043989 prot_G00284 [chloroplast] + 0.00411388 prot_G00503 [chloroplast] + 0.00354605 prot_G00579 [chloroplast] + 0.0105973 prot_G00800 [chloroplast] + 0.00334461 prot_G00816 [chloroplast] + 0.00721216 prot_G01079 [chloroplast] + 0.0106965 prot_G01588 [chloroplast] + 0.0033811 prot_G01664 [chloroplast] + 0.0266649 prot_G01696 [chloroplast] + 0.0170967 prot_G01731 [chloroplast] + 0.0144323 prot_P56761 [chloroplast] + 0.00342562 prot_P56779 [chloroplast] + 0.00150243 prot_P56781 [chloroplast] + 0.0025454 prot_P56782 [chloroplast] + 0.00239724 prot_P56790 [chloroplast] + 0.00163125 prot_P60129 [chloroplast] + 0.00139477 prot_P61839 [chloroplast] + 0.00161446 prot_P62095 [chloroplast] + 0.00152104 prot_P62100 [chloroplast] + 0.00138054 prot_P62109 [chloroplast] + 0.00172321 prot_P62113 [chloroplast] -> O2, oxygen [chloroplast] + 4 H+, proton [thylakoidLumen] + 2 Plastoquinol-9 [chloroplast]
   Genes: ATTanz_1_CG10360 and ATTanz_1_CG10590 and ATTanz_1_CG11260 and ATTanz_1_CG11450 and ATTanz_1_1G15490 and ATTanz_1_1G42390 and ATTanz_1_1G59910 and ATTanz_1_1G70640 and ATTanz_1_2G14190 and ATTanz_1_2G29960 and ATTanz_1_3G30260 and ATTanz_1_3G46540 and ATTanz_1_4G28350 and AtCg00070 and AtCg00080 and AtCg00220 and AtCg00270 and AtCg00300 and AtCg00550 and AtCg00560 and AtCg00570 and AtCg00580 and AtCg00690 and AtCg00700

1837. photosystem II (PSII_h_EXP_2592), EC 1.10.3.9
   2 H2O, water [chloroplast] + 4 H+, proton [chloroplast] + 4 Photon [chloroplast] + 2 Plastoquinone-9 [chloroplast] + 0.00847227 prot_G00024 [chloroplast] + 0.00585607 prot_G00137 [chloroplast] + 0.00852701 prot_G00232 [chloroplast] + 0.0043989 prot_G00284 [chloroplast] + 0.00411388 prot_G00503 [chloroplast] + 0.00354605 prot_G00579 [chloroplast] + 0.0105973 prot_G00800 [chloroplast] + 0.00334461 prot_G00816 [chloroplast] + 0.00721216 prot_G01079 [chloroplast] + 0.0106965 prot_G01588 [chloroplast] + 0.0170967 prot_G01673 [chloroplast] + 0.0266649 prot_G01696 [chloroplast] + 0.0033811 prot_G01722 [chloroplast] + 0.0144323 prot_P56761 [chloroplast] + 0.00342562 prot_P56779 [chloroplast] + 0.00150243 prot_P56781 [chloroplast] + 0.0025454 prot_P56782 [chloroplast] + 0.00239724 prot_P56790 [chloroplast] + 0.00163125 prot_P60129 [chloroplast] + 0.00139477 prot_P61839 [chloroplast] + 0.00161446 prot_P62095 [chloroplast] + 0.00152104 prot_P62100 [chloroplast] + 0.00138054 prot_P62109 [chloroplast] + 0.00172321 prot_P62113 [chloroplast] -> O2, oxygen [chloroplast] + 4 H+, proton [thylakoidLumen] + 2 Plastoquinol-9 [chloroplast]
   Genes: ATTanz_1_CG10360 and ATTanz_1_CG10590 and ATTanz_1_CG11250 and ATTanz_1_CG11460 and ATTanz_1_1G15490 and ATTanz_1_1G42390 and ATTanz_1_1G59910 and ATTanz_1_1G70640 and ATTanz_1_2G14190 and ATTanz_1_2G29960 and ATTanz_1_3G30260 and ATTanz_1_3G46540 and ATTanz_1_4G28350 and AtCg00070 and AtCg00080 and AtCg00220 and AtCg00270 and AtCg00300 and AtCg00550 and AtCg00560 and AtCg00570 and AtCg00580 and AtCg00690 and AtCg00700

1838. photosystem II (PSII_h_EXP_2593), EC 1.10.3.9
   2 H2O, water [chloroplast] + 4 H+, proton [chloroplast] + 4 Photon [chloroplast] + 2 Plastoquinone-9 [chloroplast] + 0.00847227 prot_G00024 [chloroplast] + 0.00585607 prot_G00137 [chloroplast] + 0.00852701 prot_G00232 [chloroplast] + 0.0043989 prot_G00284 [chloroplast] + 0.00411388 prot_G00503 [chloroplast] + 0.00354605 prot_G00579 [chloroplast] + 0.0105973 prot_G00800 [chloroplast] + 0.00334461 prot_G00816 [chloroplast] + 0.00721216 prot_G01079 [chloroplast] + 0.0118793 prot_G01589 [chloroplast] + 0.0170967 prot_G01673 [chloroplast] + 0.0033811 prot_G01684 [chloroplast] + 0.0266649 prot_G01698 [chloroplast] + 0.0144323 prot_P56761 [chloroplast] + 0.00342562 prot_P56779 [chloroplast] + 0.00150243 prot_P56781 [chloroplast] + 0.0025454 prot_P56782 [chloroplast] + 0.00239724 prot_P56790 [chloroplast] + 0.00163125 prot_P60129 [chloroplast] + 0.00139477 prot_P61839 [chloroplast] + 0.00161446 prot_P62095 [chloroplast] + 0.00152104 prot_P62100 [chloroplast] + 0.00138054 prot_P62109 [chloroplast] + 0.00172321 prot_P62113 [chloroplast] -> O2, oxygen [chloroplast] + 4 H+, proton [thylakoidLumen] + 2 Plastoquinol-9 [chloroplast]
   Genes: ATTanz_1_CG10300 and ATTanz_1_CG10540 and ATTanz_1_CG11250 and ATTanz_1_CG11570 and ATTanz_1_1G15490 and ATTanz_1_1G42390 and ATTanz_1_1G59910 and ATTanz_1_1G70640 and ATTanz_1_2G14190 and ATTanz_1_2G29960 and ATTanz_1_3G30260 and ATTanz_1_3G46540 and ATTanz_1_4G28350 and AtCg00070 and AtCg00080 and AtCg00220 and AtCg00270 and AtCg00300 and AtCg00550 and AtCg00560 and AtCg00570 and AtCg00580 and AtCg00690 and AtCg00700

1839. photosystem II (PSII_h_EXP_2594), EC 1.10.3.9
   2 H2O, water [chloroplast] + 4 H+, proton [chloroplast] + 4 Photon [chloroplast] + 2 Plastoquinone-9 [chloroplast] + 0.00847227 prot_G00024 [chloroplast] + 0.00585607 prot_G00137 [chloroplast] + 0.00852701 prot_G00232 [chloroplast] + 0.0043989 prot_G00284 [chloroplast] + 0.00411388 prot_G00503 [chloroplast] + 0.00354605 prot_G00579 [chloroplast] + 0.0105973 prot_G00800 [chloroplast] + 0.00334461 prot_G00816 [chloroplast] + 0.00721216 prot_G01079 [chloroplast] + 0.0118793 prot_G01589 [chloroplast] + 0.0266649 prot_G01698 [chloroplast] + 0.0170967 prot_G01731 [chloroplast] + 0.0033811 prot_G01765 [chloroplast] + 0.0144323 prot_P56761 [chloroplast] + 0.00342562 prot_P56779 [chloroplast] + 0.00150243 prot_P56781 [chloroplast] + 0.0025454 prot_P56782 [chloroplast] + 0.00239724 prot_P56790 [chloroplast] + 0.00163125 prot_P60129 [chloroplast] + 0.00139477 prot_P61839 [chloroplast] + 0.00161446 prot_P62095 [chloroplast] + 0.00152104 prot_P62100 [chloroplast] + 0.00138054 prot_P62109 [chloroplast] + 0.00172321 prot_P62113 [chloroplast] -> O2, oxygen [chloroplast] + 4 H+, proton [thylakoidLumen] + 2 Plastoquinol-9 [chloroplast]
   Genes: ATTanz_1_CG10300 and ATTanz_1_CG10540 and ATTanz_1_CG11360 and ATTanz_1_CG11450 and ATTanz_1_1G15490 and ATTanz_1_1G42390 and ATTanz_1_1G59910 and ATTanz_1_1G70640 and ATTanz_1_2G14190 and ATTanz_1_2G29960 and ATTanz_1_3G30260 and ATTanz_1_3G46540 and ATTanz_1_4G28350 and AtCg00070 and AtCg00080 and AtCg00220 and AtCg00270 and AtCg00300 and AtCg00550 and AtCg00560 and AtCg00570 and AtCg00580 and AtCg00690 and AtCg00700

1840. photosystem II (PSII_h_EXP_2595), EC 1.10.3.9
   2 H2O, water [chloroplast] + 4 H+, proton [chloroplast] + 4 Photon [chloroplast] + 2 Plastoquinone-9 [chloroplast] + 0.00847227 prot_G00024 [chloroplast] + 0.00585607 prot_G00137 [chloroplast] + 0.00852701 prot_G00232 [chloroplast] + 0.0043989 prot_G00284 [chloroplast] + 0.00411388 prot_G00503 [chloroplast] + 0.00354605 prot_G00579 [chloroplast] + 0.0105973 prot_G00800 [chloroplast] + 0.00334461 prot_G00816 [chloroplast] + 0.00721216 prot_G01079 [chloroplast] + 0.0118793 prot_G01589 [chloroplast] + 0.0266649 prot_G01698 [chloroplast] + 0.0033811 prot_G01722 [chloroplast] + 0.0167511 prot_G01767 [chloroplast] + 0.0144323 prot_P56761 [chloroplast] + 0.00342562 prot_P56779 [chloroplast] + 0.00150243 prot_P56781 [chloroplast] + 0.0025454 prot_P56782 [chloroplast] + 0.00239724 prot_P56790 [chloroplast] + 0.00163125 prot_P60129 [chloroplast] + 0.00139477 prot_P61839 [chloroplast] + 0.00161446 prot_P62095 [chloroplast] + 0.00152104 prot_P62100 [chloroplast] + 0.00138054 prot_P62109 [chloroplast] + 0.00172321 prot_P62113 [chloroplast] -> O2, oxygen [chloroplast] + 4 H+, proton [thylakoidLumen] + 2 Plastoquinol-9 [chloroplast]
   Genes: ATTanz_1_CG10300 and ATTanz_1_CG10540 and ATTanz_1_CG11350 and ATTanz_1_CG11460 and ATTanz_1_1G15490 and ATTanz_1_1G42390 and ATTanz_1_1G59910 and ATTanz_1_1G70640 and ATTanz_1_2G14190 and ATTanz_1_2G29960 and ATTanz_1_3G30260 and ATTanz_1_3G46540 and ATTanz_1_4G28350 and AtCg00070 and AtCg00080 and AtCg00220 and AtCg00270 and AtCg00300 and AtCg00550 and AtCg00560 and AtCg00570 and AtCg00580 and AtCg00690 and AtCg00700

1841. photosystem II (PSII_h_EXP_2596), EC 1.10.3.9
   2 H2O, water [chloroplast] + 4 H+, proton [chloroplast] + 4 Photon [chloroplast] + 2 Plastoquinone-9 [chloroplast] + 0.00847227 prot_G00024 [chloroplast] + 0.00585607 prot_G00137 [chloroplast] + 0.00852701 prot_G00232 [chloroplast] + 0.0043989 prot_G00284 [chloroplast] + 0.00411388 prot_G00503 [chloroplast] + 0.00354605 prot_G00579 [chloroplast] + 0.0105973 prot_G00800 [chloroplast] + 0.00334461 prot_G00816 [chloroplast] + 0.00721216 prot_G01079 [chloroplast] + 0.0118793 prot_G01589 [chloroplast] + 0.0033811 prot_G01684 [chloroplast] + 0.0167511 prot_G01767 [chloroplast] + 0.014829 prot_G01779 [chloroplast] + 0.0144323 prot_P56761 [chloroplast] + 0.00342562 prot_P56779 [chloroplast] + 0.00150243 prot_P56781 [chloroplast] + 0.0025454 prot_P56782 [chloroplast] + 0.00239724 prot_P56790 [chloroplast] + 0.00163125 prot_P60129 [chloroplast] + 0.00139477 prot_P61839 [chloroplast] + 0.00161446 prot_P62095 [chloroplast] + 0.00152104 prot_P62100 [chloroplast] + 0.00138054 prot_P62109 [chloroplast] + 0.00172321 prot_P62113 [chloroplast] -> O2, oxygen [chloroplast] + 4 H+, proton [thylakoidLumen] + 2 Plastoquinol-9 [chloroplast]
   Genes: ATTanz_1_CG10300 and ATTanz_1_CG10430 and ATTanz_1_CG11350 and ATTanz_1_CG11570 and ATTanz_1_1G15490 and ATTanz_1_1G42390 and ATTanz_1_1G59910 and ATTanz_1_1G70640 and ATTanz_1_2G14190 and ATTanz_1_2G29960 and ATTanz_1_3G30260 and ATTanz_1_3G46540 and ATTanz_1_4G28350 and AtCg00070 and AtCg00080 and AtCg00220 and AtCg00270 and AtCg00300 and AtCg00550 and AtCg00560 and AtCg00570 and AtCg00580 and AtCg00690 and AtCg00700

1842. photosystem II (PSII_h_EXP_2597), EC 1.10.3.9
   2 H2O, water [chloroplast] + 4 H+, proton [chloroplast] + 4 Photon [chloroplast] + 2 Plastoquinone-9 [chloroplast] + 0.00847227 prot_G00024 [chloroplast] + 0.00585607 prot_G00137 [chloroplast] + 0.00852701 prot_G00232 [chloroplast] + 0.0043989 prot_G00284 [chloroplast] + 0.00411388 prot_G00503 [chloroplast] + 0.00354605 prot_G00579 [chloroplast] + 0.0105973 prot_G00800 [chloroplast] + 0.00334461 prot_G00816 [chloroplast] + 0.00721216 prot_G01079 [chloroplast] + 0.0033811 prot_G01684 [chloroplast] + 0.0266649 prot_G01698 [chloroplast] + 0.0118793 prot_G01706 [chloroplast] + 0.0167511 prot_G01767 [chloroplast] + 0.0144323 prot_P56761 [chloroplast] + 0.00342562 prot_P56779 [chloroplast] + 0.00150243 prot_P56781 [chloroplast] + 0.0025454 prot_P56782 [chloroplast] + 0.00239724 prot_P56790 [chloroplast] + 0.00163125 prot_P60129 [chloroplast] + 0.00139477 prot_P61839 [chloroplast] + 0.00161446 prot_P62095 [chloroplast] + 0.00152104 prot_P62100 [chloroplast] + 0.00138054 prot_P62109 [chloroplast] + 0.00172321 prot_P62113 [chloroplast] -> O2, oxygen [chloroplast] + 4 H+, proton [thylakoidLumen] + 2 Plastoquinol-9 [chloroplast]
   Genes: ATTanz_1_CG10190 and ATTanz_1_CG10540 and ATTanz_1_CG11350 and ATTanz_1_CG11570 and ATTanz_1_1G15490 and ATTanz_1_1G42390 and ATTanz_1_1G59910 and ATTanz_1_1G70640 and ATTanz_1_2G14190 and ATTanz_1_2G29960 and ATTanz_1_3G30260 and ATTanz_1_3G46540 and ATTanz_1_4G28350 and AtCg00070 and AtCg00080 and AtCg00220 and AtCg00270 and AtCg00300 and AtCg00550 and AtCg00560 and AtCg00570 and AtCg00580 and AtCg00690 and AtCg00700

1843. photosystem II (PSII_h_EXP_2598), EC 1.10.3.9
   2 H2O, water [chloroplast] + 4 H+, proton [chloroplast] + 4 Photon [chloroplast] + 2 Plastoquinone-9 [chloroplast] + 0.00847227 prot_G00024 [chloroplast] + 0.00585607 prot_G00137 [chloroplast] + 0.00852701 prot_G00232 [chloroplast] + 0.0043989 prot_G00284 [chloroplast] + 0.00411388 prot_G00503 [chloroplast] + 0.00354605 prot_G00579 [chloroplast] + 0.0105973 prot_G00800 [chloroplast] + 0.00334461 prot_G00816 [chloroplast] + 0.00721216 prot_G01079 [chloroplast] + 0.0033811 prot_G01684 [chloroplast] + 0.0266649 prot_G01696 [chloroplast] + 0.0118793 prot_G01726 [chloroplast] + 0.0170967 prot_G01731 [chloroplast] + 0.0144323 prot_P56761 [chloroplast] + 0.00342562 prot_P56779 [chloroplast] + 0.00150243 prot_P56781 [chloroplast] + 0.0025454 prot_P56782 [chloroplast] + 0.00239724 prot_P56790 [chloroplast] + 0.00163125 prot_P60129 [chloroplast] + 0.00139477 prot_P61839 [chloroplast] + 0.00161446 prot_P62095 [chloroplast] + 0.00152104 prot_P62100 [chloroplast] + 0.00138054 prot_P62109 [chloroplast] + 0.00172321 prot_P62113 [chloroplast] -> O2, oxygen [chloroplast] + 4 H+, proton [thylakoidLumen] + 2 Plastoquinol-9 [chloroplast]
   Genes: ATTanz_1_CG10040 and ATTanz_1_CG10590 and ATTanz_1_CG11450 and ATTanz_1_CG11570 and ATTanz_1_1G15490 and ATTanz_1_1G42390 and ATTanz_1_1G59910 and ATTanz_1_1G70640 and ATTanz_1_2G14190 and ATTanz_1_2G29960 and ATTanz_1_3G30260 and ATTanz_1_3G46540 and ATTanz_1_4G28350 and AtCg00070 and AtCg00080 and AtCg00220 and AtCg00270 and AtCg00300 and AtCg00550 and AtCg00560 and AtCg00570 and AtCg00580 and AtCg00690 and AtCg00700

1844. photosystem II (PSII_h_EXP_2599), EC 1.10.3.9
   2 H2O, water [chloroplast] + 4 H+, proton [chloroplast] + 4 Photon [chloroplast] + 2 Plastoquinone-9 [chloroplast] + 0.00847227 prot_G00024 [chloroplast] + 0.00585607 prot_G00137 [chloroplast] + 0.00852701 prot_G00232 [chloroplast] + 0.0043989 prot_G00284 [chloroplast] + 0.00411388 prot_G00503 [chloroplast] + 0.00354605 prot_G00579 [chloroplast] + 0.0105973 prot_G00800 [chloroplast] + 0.00334461 prot_G00816 [chloroplast] + 0.00721216 prot_G01079 [chloroplast] + 0.0118793 prot_G01589 [chloroplast] + 0.0033811 prot_G01722 [chloroplast] + 0.0170967 prot_G01731 [chloroplast] + 0.014829 prot_G01779 [chloroplast] + 0.0144323 prot_P56761 [chloroplast] + 0.00342562 prot_P56779 [chloroplast] + 0.00150243 prot_P56781 [chloroplast] + 0.0025454 prot_P56782 [chloroplast] + 0.00239724 prot_P56790 [chloroplast] + 0.00163125 prot_P60129 [chloroplast] + 0.00139477 prot_P61839 [chloroplast] + 0.00161446 prot_P62095 [chloroplast] + 0.00152104 prot_P62100 [chloroplast] + 0.00138054 prot_P62109 [chloroplast] + 0.00172321 prot_P62113 [chloroplast] -> O2, oxygen [chloroplast] + 4 H+, proton [thylakoidLumen] + 2 Plastoquinol-9 [chloroplast]
   Genes: ATTanz_1_CG10300 and ATTanz_1_CG10430 and ATTanz_1_CG11450 and ATTanz_1_CG11460 and ATTanz_1_1G15490 and ATTanz_1_1G42390 and ATTanz_1_1G59910 and ATTanz_1_1G70640 and ATTanz_1_2G14190 and ATTanz_1_2G29960 and ATTanz_1_3G30260 and ATTanz_1_3G46540 and ATTanz_1_4G28350 and AtCg00070 and AtCg00080 and AtCg00220 and AtCg00270 and AtCg00300 and AtCg00550 and AtCg00560 and AtCg00570 and AtCg00580 and AtCg00690 and AtCg00700

1845. photosystem II (PSII_h_EXP_26), EC 1.10.3.9
   2 H2O, water [chloroplast] + 4 H+, proton [chloroplast] + 4 Photon [chloroplast] + 2 Plastoquinone-9 [chloroplast] + 0.00847227 prot_G00024 [chloroplast] + 0.00585607 prot_G00137 [chloroplast] + 0.00852701 prot_G00232 [chloroplast] + 0.0043989 prot_G00284 [chloroplast] + 0.00411388 prot_G00503 [chloroplast] + 0.00354605 prot_G00579 [chloroplast] + 0.00334461 prot_G00816 [chloroplast] + 0.00721216 prot_G01079 [chloroplast] + 0.0106338 prot_G01365 [chloroplast] + 0.0266649 prot_G01698 [chloroplast] + 0.0118793 prot_G01761 [chloroplast] + 0.0033811 prot_G01765 [chloroplast] + 0.0167511 prot_G01767 [chloroplast] + 0.0144323 prot_P56761 [chloroplast] + 0.00342562 prot_P56779 [chloroplast] + 0.00150243 prot_P56781 [chloroplast] + 0.0025454 prot_P56782 [chloroplast] + 0.00239724 prot_P56790 [chloroplast] + 0.00163125 prot_P60129 [chloroplast] + 0.00139477 prot_P61839 [chloroplast] + 0.00161446 prot_P62095 [chloroplast] + 0.00152104 prot_P62100 [chloroplast] + 0.00138054 prot_P62109 [chloroplast] + 0.00172321 prot_P62113 [chloroplast] -> O2, oxygen [chloroplast] + 4 H+, proton [thylakoidLumen] + 2 Plastoquinol-9 [chloroplast]
   Genes: ATTanz_1_CG10540 and ATTanz_1_CG11350 and ATTanz_1_CG11360 and ATTanz_1_CG12230 and ATTanz_1_1G15490 and ATTanz_1_1G42390 and ATTanz_1_1G59910 and ATTanz_1_1G70640 and ATTanz_1_2G14190 and ATTanz_1_2G29960 and ATTanz_1_3G30260 and ATTanz_1_4G28350 and ATTanz_1_5G66040 and AtCg00070 and AtCg00080 and AtCg00220 and AtCg00270 and AtCg00300 and AtCg00550 and AtCg00560 and AtCg00570 and AtCg00580 and AtCg00690 and AtCg00700

1846. photosystem II (PSII_h_EXP_260), EC 1.10.3.9
   2 H2O, water [chloroplast] + 4 H+, proton [chloroplast] + 4 Photon [chloroplast] + 2 Plastoquinone-9 [chloroplast] + 0.00847227 prot_G00024 [chloroplast] + 0.00585607 prot_G00137 [chloroplast] + 0.00852701 prot_G00232 [chloroplast] + 0.0043989 prot_G00284 [chloroplast] + 0.00411388 prot_G00503 [chloroplast] + 0.00354605 prot_G00579 [chloroplast] + 0.00334461 prot_G00816 [chloroplast] + 0.00721216 prot_G01079 [chloroplast] + 0.0106338 prot_G01365 [chloroplast] + 0.0118793 prot_G01589 [chloroplast] + 0.0266649 prot_G01619 [chloroplast] + 0.0033811 prot_G01722 [chloroplast] + 0.0167511 prot_G01767 [chloroplast] + 0.0144323 prot_P56761 [chloroplast] + 0.00342562 prot_P56779 [chloroplast] + 0.00150243 prot_P56781 [chloroplast] + 0.0025454 prot_P56782 [chloroplast] + 0.00239724 prot_P56790 [chloroplast] + 0.00163125 prot_P60129 [chloroplast] + 0.00139477 prot_P61839 [chloroplast] + 0.00161446 prot_P62095 [chloroplast] + 0.00152104 prot_P62100 [chloroplast] + 0.00138054 prot_P62109 [chloroplast] + 0.00172321 prot_P62113 [chloroplast] -> O2, oxygen [chloroplast] + 4 H+, proton [thylakoidLumen] + 2 Plastoquinol-9 [chloroplast]
   Genes: ATTanz_1_CG10300 and ATTanz_1_CG10500 and ATTanz_1_CG11350 and ATTanz_1_CG11460 and ATTanz_1_1G15490 and ATTanz_1_1G42390 and ATTanz_1_1G59910 and ATTanz_1_1G70640 and ATTanz_1_2G14190 and ATTanz_1_2G29960 and ATTanz_1_3G30260 and ATTanz_1_4G28350 and ATTanz_1_5G66040 and AtCg00070 and AtCg00080 and AtCg00220 and AtCg00270 and AtCg00300 and AtCg00550 and AtCg00560 and AtCg00570 and AtCg00580 and AtCg00690 and AtCg00700

1847. photosystem II (PSII_h_EXP_2600), EC 1.10.3.9
   2 H2O, water [chloroplast] + 4 H+, proton [chloroplast] + 4 Photon [chloroplast] + 2 Plastoquinone-9 [chloroplast] + 0.00847227 prot_G00024 [chloroplast] + 0.00585607 prot_G00137 [chloroplast] + 0.00852701 prot_G00232 [chloroplast] + 0.0043989 prot_G00284 [chloroplast] + 0.00411388 prot_G00503 [chloroplast] + 0.00354605 prot_G00579 [chloroplast] + 0.0105973 prot_G00800 [chloroplast] + 0.00334461 prot_G00816 [chloroplast] + 0.00721216 prot_G01079 [chloroplast] + 0.0266649 prot_G01698 [chloroplast] + 0.0118793 prot_G01706 [chloroplast] + 0.0033811 prot_G01722 [chloroplast] + 0.0170967 prot_G01731 [chloroplast] + 0.0144323 prot_P56761 [chloroplast] + 0.00342562 prot_P56779 [chloroplast] + 0.00150243 prot_P56781 [chloroplast] + 0.0025454 prot_P56782 [chloroplast] + 0.00239724 prot_P56790 [chloroplast] + 0.00163125 prot_P60129 [chloroplast] + 0.00139477 prot_P61839 [chloroplast] + 0.00161446 prot_P62095 [chloroplast] + 0.00152104 prot_P62100 [chloroplast] + 0.00138054 prot_P62109 [chloroplast] + 0.00172321 prot_P62113 [chloroplast] -> O2, oxygen [chloroplast] + 4 H+, proton [thylakoidLumen] + 2 Plastoquinol-9 [chloroplast]
   Genes: ATTanz_1_CG10190 and ATTanz_1_CG10540 and ATTanz_1_CG11450 and ATTanz_1_CG11460 and ATTanz_1_1G15490 and ATTanz_1_1G42390 and ATTanz_1_1G59910 and ATTanz_1_1G70640 and ATTanz_1_2G14190 and ATTanz_1_2G29960 and ATTanz_1_3G30260 and ATTanz_1_3G46540 and ATTanz_1_4G28350 and AtCg00070 and AtCg00080 and AtCg00220 and AtCg00270 and AtCg00300 and AtCg00550 and AtCg00560 and AtCg00570 and AtCg00580 and AtCg00690 and AtCg00700

1848. photosystem II (PSII_h_EXP_2601), EC 1.10.3.9
   2 H2O, water [chloroplast] + 4 H+, proton [chloroplast] + 4 Photon [chloroplast] + 2 Plastoquinone-9 [chloroplast] + 0.00847227 prot_G00024 [chloroplast] + 0.00585607 prot_G00137 [chloroplast] + 0.00852701 prot_G00232 [chloroplast] + 0.0043989 prot_G00284 [chloroplast] + 0.00411388 prot_G00503 [chloroplast] + 0.00354605 prot_G00579 [chloroplast] + 0.0105973 prot_G00800 [chloroplast] + 0.00334461 prot_G00816 [chloroplast] + 0.00721216 prot_G01079 [chloroplast] + 0.0033811 prot_G01684 [chloroplast] + 0.0118793 prot_G01706 [chloroplast] + 0.0170967 prot_G01731 [chloroplast] + 0.014829 prot_G01779 [chloroplast] + 0.0144323 prot_P56761 [chloroplast] + 0.00342562 prot_P56779 [chloroplast] + 0.00150243 prot_P56781 [chloroplast] + 0.0025454 prot_P56782 [chloroplast] + 0.00239724 prot_P56790 [chloroplast] + 0.00163125 prot_P60129 [chloroplast] + 0.00139477 prot_P61839 [chloroplast] + 0.00161446 prot_P62095 [chloroplast] + 0.00152104 prot_P62100 [chloroplast] + 0.00138054 prot_P62109 [chloroplast] + 0.00172321 prot_P62113 [chloroplast] -> O2, oxygen [chloroplast] + 4 H+, proton [thylakoidLumen] + 2 Plastoquinol-9 [chloroplast]
   Genes: ATTanz_1_CG10190 and ATTanz_1_CG10430 and ATTanz_1_CG11450 and ATTanz_1_CG11570 and ATTanz_1_1G15490 and ATTanz_1_1G42390 and ATTanz_1_1G59910 and ATTanz_1_1G70640 and ATTanz_1_2G14190 and ATTanz_1_2G29960 and ATTanz_1_3G30260 and ATTanz_1_3G46540 and ATTanz_1_4G28350 and AtCg00070 and AtCg00080 and AtCg00220 and AtCg00270 and AtCg00300 and AtCg00550 and AtCg00560 and AtCg00570 and AtCg00580 and AtCg00690 and AtCg00700

1849. photosystem II (PSII_h_EXP_2602), EC 1.10.3.9
   2 H2O, water [chloroplast] + 4 H+, proton [chloroplast] + 4 Photon [chloroplast] + 2 Plastoquinone-9 [chloroplast] + 0.00847227 prot_G00024 [chloroplast] + 0.00585607 prot_G00137 [chloroplast] + 0.00852701 prot_G00232 [chloroplast] + 0.0043989 prot_G00284 [chloroplast] + 0.00411388 prot_G00503 [chloroplast] + 0.00354605 prot_G00579 [chloroplast] + 0.0105973 prot_G00800 [chloroplast] + 0.00334461 prot_G00816 [chloroplast] + 0.00721216 prot_G01079 [chloroplast] + 0.0118793 prot_G01575 [chloroplast] + 0.0266649 prot_G01619 [chloroplast] + 0.0033811 prot_G01684 [chloroplast] + 0.0170967 prot_G01731 [chloroplast] + 0.0144323 prot_P56761 [chloroplast] + 0.00342562 prot_P56779 [chloroplast] + 0.00150243 prot_P56781 [chloroplast] + 0.0025454 prot_P56782 [chloroplast] + 0.00239724 prot_P56790 [chloroplast] + 0.00163125 prot_P60129 [chloroplast] + 0.00139477 prot_P61839 [chloroplast] + 0.00161446 prot_P62095 [chloroplast] + 0.00152104 prot_P62100 [chloroplast] + 0.00138054 prot_P62109 [chloroplast] + 0.00172321 prot_P62113 [chloroplast] -> O2, oxygen [chloroplast] + 4 H+, proton [thylakoidLumen] + 2 Plastoquinol-9 [chloroplast]
   Genes: ATTanz_1_CG10110 and ATTanz_1_CG10500 and ATTanz_1_CG11450 and ATTanz_1_CG11570 and ATTanz_1_1G15490 and ATTanz_1_1G42390 and ATTanz_1_1G59910 and ATTanz_1_1G70640 and ATTanz_1_2G14190 and ATTanz_1_2G29960 and ATTanz_1_3G30260 and ATTanz_1_3G46540 and ATTanz_1_4G28350 and AtCg00070 and AtCg00080 and AtCg00220 and AtCg00270 and AtCg00300 and AtCg00550 and AtCg00560 and AtCg00570 and AtCg00580 and AtCg00690 and AtCg00700

1850. photosystem II (PSII_h_EXP_2603), EC 1.10.3.9
   2 H2O, water [chloroplast] + 4 H+, proton [chloroplast] + 4 Photon [chloroplast] + 2 Plastoquinone-9 [chloroplast] + 0.00847227 prot_G00024 [chloroplast] + 0.00585607 prot_G00137 [chloroplast] + 0.00852701 prot_G00232 [chloroplast] + 0.0043989 prot_G00284 [chloroplast] + 0.00411388 prot_G00503 [chloroplast] + 0.00354605 prot_G00579 [chloroplast] + 0.0105973 prot_G00800 [chloroplast] + 0.00334461 prot_G00816 [chloroplast] + 0.00721216 prot_G01079 [chloroplast] + 0.0106965 prot_G01588 [chloroplast] + 0.0033811 prot_G01684 [chloroplast] + 0.0266649 prot_G01698 [chloroplast] + 0.0170967 prot_G01717 [chloroplast] + 0.0144323 prot_P56761 [chloroplast] + 0.00342562 prot_P56779 [chloroplast] + 0.00150243 prot_P56781 [chloroplast] + 0.0025454 prot_P56782 [chloroplast] + 0.00239724 prot_P56790 [chloroplast] + 0.00163125 prot_P60129 [chloroplast] + 0.00139477 prot_P61839 [chloroplast] + 0.00161446 prot_P62095 [chloroplast] + 0.00152104 prot_P62100 [chloroplast] + 0.00138054 prot_P62109 [chloroplast] + 0.00172321 prot_P62113 [chloroplast] -> O2, oxygen [chloroplast] + 4 H+, proton [thylakoidLumen] + 2 Plastoquinol-9 [chloroplast]
   Genes: ATTanz_1_CG10360 and ATTanz_1_CG10540 and ATTanz_1_CG11150 and ATTanz_1_CG11570 and ATTanz_1_1G15490 and ATTanz_1_1G42390 and ATTanz_1_1G59910 and ATTanz_1_1G70640 and ATTanz_1_2G14190 and ATTanz_1_2G29960 and ATTanz_1_3G30260 and ATTanz_1_3G46540 and ATTanz_1_4G28350 and AtCg00070 and AtCg00080 and AtCg00220 and AtCg00270 and AtCg00300 and AtCg00550 and AtCg00560 and AtCg00570 and AtCg00580 and AtCg00690 and AtCg00700